Chloroalkane and chloroalkene degradation in Lacticaseibacillus paracasei subsp. paracasei ATCC 25302 = DSM 5622 = JCM 8130
Subsystem of Lactobacillus paracasei subsp. paracasei JCM 8130 (Tjmoutinho/Lactobacillus), a genome-scale metabolic model of Lacticaseibacillus paracasei subsp. paracasei ATCC 25302 = DSM 5622 = JCM 8130. It holds 3 reactions and 3 genes.
The model file names no subsystems; reactions are grouped by the subsystem or pathway that their identifiers have in BiGG, VMH, KEGG or MetaCyc, so a group may be only a fragment of its pathway.

reaction | equation | compartment | EC | gene rule | PMID
rxn14054_c: trans-3-Chloro-2-propene-1-ol:NAD+ oxidoreductase | NAD + trans-3-Chloro-2-propene-1-ol <=> NADH + H+ + 3-Chloroallyl aldehyde | cytosol | 1.1.1.1 | 1226298_._3_._peg_._2244 or 1226298_._3_._peg_._727 | -
rxn14089_c: cis-3-Chloro-2-propene-1-ol:NAD+ oxidoreductase | NAD + cis-3-Chloro-2-propene-1-ol <=> NADH + H+ + cis-3-Chloroallyl aldehyde | cytosol | 1.1.1.1 | 1226298_._3_._peg_._2244 or 1226298_._3_._peg_._727 | -
rxn00428_c: dichloromethane chloride-lyase (adding H2O; chloride-hydrolysing; formaldehyde-forming) | H2O + Dichloromethane <=> Formaldehyde + 2 H+ + 2 Cl- | cytosol | 4.5.1.3 | 1226298_._3_._peg_._870 | -